Methane metabolism in an organism or community that the file does not name
Subsystem of unknown_taxon_SEED_model (freiburgermsu/CommScores), a genome-scale metabolic model of an organism or community that the file does not name. It holds 6 reactions and 16 genes.
The model file names no subsystems; reactions are grouped by the subsystem or pathway that their identifiers have in BiGG, VMH, KEGG or MetaCyc, so a group may be only a fragment of its pathway.

reaction | equation | compartment | EC | gene rule | PMID
rxn00549_c0: D-Fructose-1,6-bisphosphate 1-phosphohydrolase | H2O + D-fructose-1,6-bisphosphate => Phosphate + D-fructose-6-phosphate | cytosol | 3.1.3.11 | PH_S13_assembly.RAST.CDS.1470 or PH_S13_assembly.RAST.CDS.1470_mRNA | -
rxn00786_c0: D fructose 1 6 bisphosphate D glyceraldehyde 3 phosphate lyase glycerone phosphate forming | D-fructose-1,6-bisphosphate <=> Glycerone-phosphate + Glyceraldehyde3-phosphate | cytosol | 4.1.2.13 | PH_S13_assembly.RAST.CDS.3482 or PH_S13_assembly.RAST.CDS.3482_mRNA | -
rxn04026_c0: sulfopyruvate carboxy-lyase | H+ + 3-Sulfopyruvate => CO2 + Sulfoacetaldehyde | cytosol | 4.1.1.79 | (PH_S13_assembly.RAST.CDS.86 or PH_S13_assembly.RAST.CDS.86_mRNA) and (PH_S13_assembly.RAST.CDS.85 or PH_S13_assembly.RAST.CDS.85_mRNA) | -
rxn04792_c0: S-(hydroxymethyl)glutathione dehydrogenase | NAD + S-(Hydroxymethyl)glutathione <=> NADH + H+ + S-Formylglutathione | cytosol | 1.-.-.-, 1.1.1.284 | PH_S13_assembly.RAST.CDS.2122 or PH_S13_assembly.RAST.CDS.2122_mRNA or PH_S13_assembly.RAST.CDS.3979 or PH_S13_assembly.RAST.CDS.3979_mRNA | -
rxn00377_c0: S-Formylglutathione hydrolase | H2O + S-Formylglutathione <=> GSH + Formate + H+ | cytosol | 3.1.2.12 | PH_S13_assembly.RAST.CDS.2121 or PH_S13_assembly.RAST.CDS.2121_mRNA | -
rxn04791_c0: S-(hydroxymethyl)glutathione synthase | GSH + Formaldehyde <=> S-(Hydroxymethyl)glutathione | cytosol | 4.4.1.22 | PH_S13_assembly.RAST.CDS.3968 or PH_S13_assembly.RAST.CDS.3968_mRNA | -

Genes: PH_S13_assembly.RAST.CDS.2122, PH_S13_assembly.RAST.CDS.2122_mRNA, PH_S13_assembly.RAST.CDS.3979, PH_S13_assembly.RAST.CDS.3979_mRNA, PH_S13_assembly.RAST.CDS.1470, PH_S13_assembly.RAST.CDS.1470_mRNA, PH_S13_assembly.RAST.CDS.3482, PH_S13_assembly.RAST.CDS.3482_mRNA, PH_S13_assembly.RAST.CDS.3968, PH_S13_assembly.RAST.CDS.3968_mRNA, PH_S13_assembly.RAST.CDS.86, PH_S13_assembly.RAST.CDS.86_mRNA, PH_S13_assembly.RAST.CDS.85, PH_S13_assembly.RAST.CDS.85_mRNA, PH_S13_assembly.RAST.CDS.2121, PH_S13_assembly.RAST.CDS.2121_mRNA